# Cardiolipin Biosynthesis CL(i-12:0/i-22:0/i-13:0/a-21:0) (SMP0054423, PW055331)

Organism: Homo sapiens
Category: Disease

## Description
Cardiolipin (CL) is an important component of the inner mitochondrial membrane where it constitutes about 20% of the total lipid composition. It is essential for the optimal function of numerous enzymes that are involved in mitochondrial energy metabolism. (Wikipedia) Cardiolipin biosynthesis occurs mainly in the mitochondria, but there also exists an alternative synthesis route for CDP-diacylglycerol that takes place in the endoplasmic reticulum. This second route may supplement this pathway. All membrane-localized enzymes are coloured dark green in the image. First, dihydroxyacetone phosphate (or glycerone phosphate) from glycolysis is used by the cytosolic enzyme glycerol-3-phosphate dehydrogenase [NAD(+)] to synthesize sn-glycerol 3-phosphate. Second, the mitochondrial outer membrane enzyme glycerol-3-phosphate acyltransferase esterifies an acyl-group to the sn-1 position of sn-glycerol 3-phosphate to form 1-acyl-sn-glycerol 3-phosphate (lysophosphatidic acid or LPA). Third, the enzyme 1-acyl-sn-glycerol-3-phosphate acyltransferase converts LPA into phosphatidic acid (PA or 1,2-diacyl-sn-glycerol 3-phosphate) by esterifying an acyl-group to the sn-2 position of the glycerol backbone. PA is then transferred to the inner mitochondrial membrane to continue cardiolipin synthesis. Fourth, magnesium-dependent phosphatidate cytidylyltransferase catalyzes the conversion of PA into CDP-diacylglycerol. Fifth, CDP-diacylglycerol--glycerol-3-phosphate 3-phosphatidyltransferase synthesizes phosphatidylglycerophosphate (PGP). Sixth, phosphatidylglycerophosphatase and protein-tyrosine phosphatase dephosphorylates PGP to form phosphatidylglycerol (PG). Last, cardiolipin synthase catalyzes the synthesis of cardiolipin by transferring a phosphatidyl group from a second CDP-diacylglycerol to PG. It requires a divalent metal cation cofactor. Newly synthesized cardiolipins undergo remodeling, a process carried out by the enzyme tafazzin. A mutated tafazzin gene disrupts this post-synthetic remodeling and causes Barth syndrome (BTHS), an X-linked human disease (PMID: 16973164). BTHS patients seem to lack acyl specificity and consequently, many potential cardiolipin species can exist (PMID: 16226238).

## Steps
1. NADH + Dihydroxyacetone phosphate + Hydrogen Ion => NAD + Glycerol 3-phosphate; catalyst: Glycerol-3-phosphate dehydrogenase [NAD(+)], cytoplasmic (GPD1)
2. Isododecanoyl-CoA + Glycerol 3-phosphate => Coenzyme A + LPA(i-12:0/0:0); catalyst: Glycerol-3-phosphate acyltransferase 1, mitochondrial (GPAM)
3. LPA(i-12:0/0:0) + Isodocosanoyl-CoA => Coenzyme A + PA(i-12:0/i-22:0); catalyst: 1-acyl-sn-glycerol-3-phosphate acyltransferase epsilon (AGPAT5)
4. PA(i-12:0/i-22:0) + Cytidine triphosphate => CDP-DG(i-12:0/i-22:0) + Pyrophosphate; catalyst: Phosphatidate cytidylyltransferase 2 (CDS2); EC 2.7.7.41
5. CDP-DG(i-12:0/i-22:0) + Glycerol 3-phosphate => Cytidine monophosphate + PGP(i-12:0/i-22:0); catalyst: CDP-diacylglycerol--glycerol-3-phosphate 3-phosphatidyltransferase, mitochondrial (PGS1); EC 2.7.8.5
6. Water + PGP(i-12:0/i-22:0) => PG(i-12:0/i-22:0) + Phosphate; catalyst: Phosphatidylglycerophosphatase and protein-tyrosine phosphatase 1 (PTPMT1)
7. PG(i-12:0/i-22:0) + CDP-DG(i-13:0/a-21:0) => Cytidine monophosphate + CL(i-12:0/i-22:0/i-13:0/a-21:0); catalyst: Cardiolipin synthase (CRLS1)

## Linked pathways
Glycolysis via Dihydroxyacetone phosphate

## Proteins
Phosphatidate cytidylyltransferase 2 (CDS2, O95674); Cardiolipin synthase (CRLS1, Q9UJA2); CDP-diacylglycerol--glycerol-3-phosphate 3-phosphatidyltransferase, mitochondrial (PGS1, Q32NB8); Glycerol-3-phosphate acyltransferase 1, mitochondrial (GPAM, Q9HCL2); Glycerol-3-phosphate dehydrogenase [NAD(+)], cytoplasmic (GPD1, P21695); Phosphatidylglycerophosphatase and protein-tyrosine phosphatase 1 (PTPMT1, Q8WUK0); 1-acyl-sn-glycerol-3-phosphate acyltransferase epsilon (AGPAT5, Q9NUQ2)

## Metabolites
CDP-DG(i-12:0/i-22:0); CDP-DG(i-13:0/a-21:0); CL(i-12:0/i-22:0/i-13:0/a-21:0); Coenzyme A; Cytidine monophosphate; Cytidine triphosphate; Dihydroxyacetone phosphate; Glycerol 3-phosphate; Hydrogen Ion; Isodocosanoyl-CoA; Isododecanoyl-CoA; LPA(i-12:0/0:0); NAD; NADH; PA(i-12:0/i-22:0); PG(i-12:0/i-22:0); PGP(i-12:0/i-22:0); Phosphate; Pyrophosphate; Water

## References
PMID 16678169, PMID 21173190, PMID 22409430, PMID 18238778, PMID 16460752, PMID 24549054, PMID 7772607, PMID 14702039, PMID 17974005